Steroid degradation in an organism that the file does not name
Subsystem of halo_keggmodel_50 (Halo-GEM), a genome-scale metabolic model of an organism that the file does not name. It holds 3 reactions and 6 genes.

- Oxygen + 2 H+ + 2 Reduced ferredoxin + Androsta-1,4-diene-3,17-dione <=> H2O + 2 Oxidized ferredoxin + 9alpha-Hydroxyandrosta-1,4-diene-3,17-dione in the system. androsta-1,4-diene-3,17-dione,[reduced ferredoxin]:oxygen oxidoreductase (9alpha-hydroxylating) (EC 1.14.15.30), encoded by TD01GL000422. Included by getKEGGModelFromOrganism (using HMMs)
- 9alpha-Hydroxyandrosta-1,4-diene-3,17-dione <=> 3-Hydroxy-9,10-secoandrosta-1,3,5(10)-triene-9,17-dione in the system. R09885, no gene assigned. Included by getKEGGModelFromOrganism (using HMMs). Spontaneous reaction
- ATP + CoA + 3-[(3aS,4S,7aS)-7a-Methyl-1,5-dioxo-octahydro-1H-inden-4-yl]propanoate <=> Diphosphate + AMP + 3-[(3aS,4S,7aS)-7a-Methyl-1,5-dioxo-octahydro-1H-inden-4-yl]propanoyl-CoA in the system. 3-[(3aS,4S,7aS)-7a-methyl-1,5-dioxo-octahydro-1H-inden-4-yl]propanoate:CoA ligase (AMP-forming) (EC 6.2.1.41), encoded by TD01GL001316 or TD01GL002207 or TD01GL001277 or TD01GL000570 or TD01GL000990. Included by getKEGGModelFromOrganism (using HMMs)

Genes: TD01GL000422, TD01GL001316, TD01GL002207, TD01GL001277, TD01GL000570, TD01GL000990